One subsystem of Path2Models BMID000000140286, a genome-scale metabolic model of Treponema brennaborense (strain DSM 12168 / CIP 105900 / DD5/3): 1 reaction and 1 gene.
The model assigns no subsystems; reactions are grouped by the KEGG pathway of their KEGG reaction, so a group may be only a fragment of its pathway. Arrows are two-way because the pipeline did not curate directions.

reaction | equation | compartment | EC | gene rule | PMID
sedoheptulose-7-phosphate:D-glyceraldehyde-3-phosphate glycolaldehydetransferase | sedoheptulose 7-phosphate(2-) + 1-deoxy-1-imino-D-erythrose 4-phosphate ⇌ 3-amino-3-deoxy-D-fructose 6-phosphate + D-ribose 5-phosphate | intracellular | 2.2.1.-, 2.2.1.1 | Trebr_2258 | -

Subsystem: Biosynthesis of ansamycins